Transport reactions in Homo sapiens (part 10 of 22)
Subsystem of blankName (saracardoso/Metabolic_Models), a genome-scale metabolic model of Homo sapiens. It holds 4034 reactions and 586 genes.

- 1-acylglycerol-chylomicron pool [extracellular] => 1-acylglycerol-chylomicron pool [cytosol]. MAR00004, no gene assigned. Closed in the default model.
- NEFA blood pool in => 0.0048 (10Z)-heptadecenoic acid + 0.0016 (11Z,14Z)-eicosadienoic acid + 0.0016 (11Z,14Z,17Z)-eicosatrienoic acid + 0.0001 (13Z)-eicosenoic acid + 0.0001 (13Z)-octadecenoic acid + 0.0001 (13Z,16Z)-docosadienoic acid + 0.0001 (4Z,7Z,10Z,13Z,16Z)-DPA + 0.0001 (6Z,9Z)-octadecadienoic acid + 0.0001 (6Z,9Z,12Z,15Z,18Z)-TPA + 0.0001 (6Z,9Z,12Z,15Z,18Z,21Z)-THA + 0.0001 (7Z)-octadecenoic acid + 0.0001 (7Z)-tetradecenoic acid + 0.0001 (9E)-tetradecenoic acid + 0.0001 (9Z,12Z,15Z,18Z)-TTA + 0.0001 (9Z,12Z,15Z,18Z,21Z)-TPA + 0.0001 10,13,16,19-docosatetraenoic acid + 0.0001 10,13,16-docosatriynoic acid + 0.0001 12,15,18,21-tetracosatetraenoic acid + 0.0001 13,16,19-docosatrienoic acid + 0.0001 7-palmitoleic acid + 0.0001 8,11-eicosadienoic acid + 0.0001 9-eicosenoic acid + 0.0001 9-heptadecylenic acid + 0.0017 adrenic acid + 0.0137 arachidonate + 0.0007 behenic acid + 0.0005 cerotic acid + 0.0001 cis-cetoleic acid + 0.0002 cis-erucic acid + 0.0001 cis-gondoic acid + 0.0001 cis-vaccenic acid + 0.0046 DHA + 0.0025 dihomo-gamma-linolenate + 0.0019 DPA + 0.0011 eicosanoate + 0.0001 elaidate + 0.002 EPA + 0.0048 gamma-linolenate + 0.0001 henicosanoic acid + 0.0034 lauric acid + 0.0012 lignocerate + 0.071 linoleate + 0.0005 linolenate + 0.0056 margaric acid + 0.0005 mead acid + 0.0283 myristic acid + 0.0003 nervonic acid + 0.0001 nonadecylic acid + 0.3746 oleate + 0.0001 omega-3-arachidonic acid + 0.2949 palmitate + 0.0686 palmitolate + 0.003 pentadecylic acid + 0.0001 physeteric acid + 0.1031 stearate + 0.0001 stearidonic acid + 0.0002 tricosanoic acid + 0.0001 tridecylic acid + 0.0001 ximenic acid in the extracellular. MAR00015, no gene assigned. Closed in the default model.
- (10Z)-heptadecenoic acid [extracellular] => (10Z)-heptadecenoic acid [cytosol]. MAR00240, encoded by SLC27A6 or FABP3 or SLC27A1 or CD36 or SLC27A3 or FABP2 or FABP1 or FABP7 or FABP5 or SLC27A4 or FABP6 or FABP4 or FABP12 or FABP9.
- (10Z)-heptadecenoic acid [cytosol] + ATP [cytosol] + H2O [cytosol] => (10Z)-heptadecenoic acid [extracellular] + ADP [cytosol] + H+ [cytosol] + Pi [cytosol]. MAR00243, encoded by ABCA1.
- (11Z,14Z)-eicosadienoic acid [extracellular] => (11Z,14Z)-eicosadienoic acid [cytosol]. MAR00428, encoded by SLC27A6 or FABP3 or SLC27A1 or CD36 or SLC27A3 or FABP2 or FABP1 or FABP7 or FABP5 or SLC27A4 or FABP6 or FABP4 or FABP12 or FABP9.
- (11Z,14Z)-eicosadienoic acid [cytosol] + ATP [cytosol] + H2O [cytosol] => (11Z,14Z)-eicosadienoic acid [extracellular] + ADP [cytosol] + H+ [cytosol] + Pi [cytosol]. MAR00431, encoded by ABCA1.
- (11Z,14Z,17Z)-eicosatrienoic acid [extracellular] => (11Z,14Z,17Z)-eicosatrienoic acid [cytosol]. MAR00380, encoded by SLC27A6 or FABP3 or SLC27A1 or CD36 or SLC27A3 or FABP2 or FABP1 or FABP7 or FABP5 or SLC27A4 or FABP6 or FABP4 or FABP12 or FABP9.
- (11Z,14Z,17Z)-eicosatrienoic acid [cytosol] + ATP [cytosol] + H2O [cytosol] => (11Z,14Z,17Z)-eicosatrienoic acid [extracellular] + ADP [cytosol] + H+ [cytosol] + Pi [cytosol]. MAR00383, encoded by ABCA1.
- (13Z)-eicosenoic acid [extracellular] => (13Z)-eicosenoic acid [cytosol]. MAR00288, encoded by SLC27A6 or FABP3 or SLC27A1 or CD36 or SLC27A3 or FABP2 or FABP1 or FABP7 or FABP5 or SLC27A4 or FABP6 or FABP4 or FABP12 or FABP9.
- (13Z)-eicosenoic acid [cytosol] + ATP [cytosol] + H2O [cytosol] => (13Z)-eicosenoic acid [extracellular] + ADP [cytosol] + H+ [cytosol] + Pi [cytosol]. MAR00291, encoded by ABCA1.
- (13Z)-octadecenoic acid [extracellular] => (13Z)-octadecenoic acid [cytosol]. MAR00254, encoded by SLC27A6 or FABP3 or SLC27A1 or CD36 or SLC27A3 or FABP2 or FABP1 or FABP7 or FABP5 or SLC27A4 or FABP6 or FABP4 or FABP12 or FABP9.
- (13Z)-octadecenoic acid [cytosol] + ATP [cytosol] + H2O [cytosol] => (13Z)-octadecenoic acid [extracellular] + ADP [cytosol] + H+ [cytosol] + Pi [cytosol]. MAR00257, encoded by ABCA1.
- (13Z,16Z)-docosadienoic acid [extracellular] => (13Z,16Z)-docosadienoic acid [cytosol]. MAR00432, encoded by SLC27A6 or FABP3 or SLC27A1 or CD36 or SLC27A3 or FABP2 or FABP1 or FABP7 or FABP5 or SLC27A4 or FABP6 or FABP4 or FABP12 or FABP9. Closed in the default model.
- (13Z,16Z)-docosadienoic acid [cytosol] + ATP [cytosol] + H2O [cytosol] => (13Z,16Z)-docosadienoic acid [extracellular] + ADP [cytosol] + H+ [cytosol] + Pi [cytosol]. MAR00435, encoded by ABCA1.
- (4Z,7Z,10Z,13Z,16Z)-DPA [extracellular] => (4Z,7Z,10Z,13Z,16Z)-DPA [cytosol]. MAR00424, encoded by SLC27A6 or FABP3 or SLC27A1 or CD36 or SLC27A3 or FABP2 or FABP1 or FABP7 or FABP5 or SLC27A4 or FABP6 or FABP4 or FABP12 or FABP9. Closed in the default model.
- (4Z,7Z,10Z,13Z,16Z)-DPA [cytosol] + ATP [cytosol] + H2O [cytosol] => (4Z,7Z,10Z,13Z,16Z)-DPA [extracellular] + ADP [cytosol] + H+ [cytosol] + Pi [cytosol]. MAR00427, encoded by ABCA1.
- (6Z,9Z)-octadecadienoic acid [extracellular] => (6Z,9Z)-octadecadienoic acid [cytosol]. MAR00274, encoded by SLC27A6 or FABP3 or SLC27A1 or CD36 or SLC27A3 or FABP2 or FABP1 or FABP7 or FABP5 or SLC27A4 or FABP6 or FABP4 or FABP12 or FABP9.
- (6Z,9Z)-octadecadienoic acid [cytosol] + ATP [cytosol] + H2O [cytosol] => (6Z,9Z)-octadecadienoic acid [extracellular] + ADP [cytosol] + H+ [cytosol] + Pi [cytosol]. MAR00277, encoded by ABCA1.
- (6Z,9Z,12Z,15Z,18Z)-TPA [extracellular] => (6Z,9Z,12Z,15Z,18Z)-TPA [cytosol]. MAR00420, encoded by SLC27A6 or FABP3 or SLC27A1 or CD36 or SLC27A3 or FABP2 or FABP1 or FABP7 or FABP5 or SLC27A4 or FABP6 or FABP4 or FABP12 or FABP9.
- (6Z,9Z,12Z,15Z,18Z)-TPA [cytosol] + ATP [cytosol] + H2O [cytosol] => (6Z,9Z,12Z,15Z,18Z)-TPA [extracellular] + ADP [cytosol] + H+ [cytosol] + Pi [cytosol]. MAR00423, encoded by ABCA1.
- (6Z,9Z,12Z,15Z,18Z,21Z)-THA [extracellular] => (6Z,9Z,12Z,15Z,18Z,21Z)-THA [cytosol]. MAR00372, encoded by SLC27A6 or FABP3 or SLC27A1 or CD36 or SLC27A3 or FABP2 or FABP1 or FABP7 or FABP5 or SLC27A4 or FABP6 or FABP4 or FABP12 or FABP9.
- (6Z,9Z,12Z,15Z,18Z,21Z)-THA [cytosol] + ATP [cytosol] + H2O [cytosol] => (6Z,9Z,12Z,15Z,18Z,21Z)-THA [extracellular] + ADP [cytosol] + H+ [cytosol] + Pi [cytosol]. MAR00375, encoded by ABCA1.
- (7Z)-octadecenoic acid [extracellular] => (7Z)-octadecenoic acid [cytosol]. MAR00270, encoded by SLC27A6 or FABP3 or SLC27A1 or CD36 or SLC27A3 or FABP2 or FABP1 or FABP7 or FABP5 or SLC27A4 or FABP6 or FABP4 or FABP12 or FABP9.
- (7Z)-octadecenoic acid [cytosol] + ATP [cytosol] + H2O [cytosol] => (7Z)-octadecenoic acid [extracellular] + ADP [cytosol] + H+ [cytosol] + Pi [cytosol]. MAR00273, encoded by ABCA1.
- (7Z)-tetradecenoic acid [extracellular] => (7Z)-tetradecenoic acid [cytosol]. MAR00203, encoded by SLC27A6 or FABP3 or SLC27A1 or CD36 or SLC27A3 or FABP2 or FABP1 or FABP7 or FABP5 or SLC27A4 or FABP6 or FABP4 or FABP12 or FABP9.
- (7Z)-tetradecenoic acid [cytosol] + ATP [cytosol] + H2O [cytosol] => (7Z)-tetradecenoic acid [extracellular] + ADP [cytosol] + H+ [cytosol] + Pi [cytosol]. MAR00207, encoded by ABCA1.
- (9E)-tetradecenoic acid [extracellular] => (9E)-tetradecenoic acid [cytosol]. MAR00199, encoded by SLC27A6 or FABP3 or SLC27A1 or CD36 or SLC27A3 or FABP2 or FABP1 or FABP7 or FABP5 or SLC27A4 or FABP6 or FABP4 or FABP12 or FABP9.
- (9E)-tetradecenoic acid [cytosol] + ATP [cytosol] + H2O [cytosol] => (9E)-tetradecenoic acid [extracellular] + ADP [cytosol] + H+ [cytosol] + Pi [cytosol]. MAR00202, encoded by ABCA1.
- (9Z,12Z,15Z,18Z)-TTA [extracellular] => (9Z,12Z,15Z,18Z)-TTA [cytosol]. MAR00416, encoded by SLC27A6 or FABP3 or SLC27A1 or CD36 or SLC27A3 or FABP2 or FABP1 or FABP7 or FABP5 or SLC27A4 or FABP6 or FABP4 or FABP12 or FABP9.
- (9Z,12Z,15Z,18Z)-TTA [cytosol] + ATP [cytosol] + H2O [cytosol] => (9Z,12Z,15Z,18Z)-TTA [extracellular] + ADP [cytosol] + H+ [cytosol] + Pi [cytosol]. MAR00419, encoded by ABCA1.
- (9Z,12Z,15Z,18Z,21Z)-TPA [extracellular] => (9Z,12Z,15Z,18Z,21Z)-TPA [cytosol]. MAR00368, encoded by SLC27A6 or FABP3 or SLC27A1 or CD36 or SLC27A3 or FABP2 or FABP1 or FABP7 or FABP5 or SLC27A4 or FABP6 or FABP4 or FABP12 or FABP9.
- (9Z,12Z,15Z,18Z,21Z)-TPA [cytosol] + ATP [cytosol] + H2O [cytosol] => (9Z,12Z,15Z,18Z,21Z)-TPA [extracellular] + ADP [cytosol] + H+ [cytosol] + Pi [cytosol]. MAR00371, encoded by ABCA1.
- 10,13,16,19-docosatetraenoic acid [extracellular] => 10,13,16,19-docosatetraenoic acid [cytosol]. MAR00388, encoded by SLC27A6 or FABP3 or SLC27A1 or CD36 or SLC27A3 or FABP2 or FABP1 or FABP7 or FABP5 or SLC27A4 or FABP6 or FABP4 or FABP12 or FABP9.
- 10,13,16,19-docosatetraenoic acid [cytosol] + ATP [cytosol] + H2O [cytosol] => 10,13,16,19-docosatetraenoic acid [extracellular] + ADP [cytosol] + H+ [cytosol] + Pi [cytosol]. MAR00391, encoded by ABCA1.
- 10,13,16-docosatriynoic acid [extracellular] => 10,13,16-docosatriynoic acid [cytosol]. MAR00436, encoded by SLC27A6 or FABP3 or SLC27A1 or CD36 or SLC27A3 or FABP2 or FABP1 or FABP7 or FABP5 or SLC27A4 or FABP6 or FABP4 or FABP12 or FABP9. Closed in the default model.
- 10,13,16-docosatriynoic acid [cytosol] + ATP [cytosol] + H2O [cytosol] => 10,13,16-docosatriynoic acid [extracellular] + ADP [cytosol] + H+ [cytosol] + Pi [cytosol]. MAR00439, encoded by ABCA1.
- 12,15,18,21-tetracosatetraenoic acid [extracellular] => 12,15,18,21-tetracosatetraenoic acid [cytosol]. MAR00392, encoded by SLC27A6 or FABP3 or SLC27A1 or CD36 or SLC27A3 or FABP2 or FABP1 or FABP7 or FABP5 or SLC27A4 or FABP6 or FABP4 or FABP12 or FABP9. Closed in the default model.
- 12,15,18,21-tetracosatetraenoic acid [cytosol] + ATP [cytosol] + H2O [cytosol] => 12,15,18,21-tetracosatetraenoic acid [extracellular] + ADP [cytosol] + H+ [cytosol] + Pi [cytosol]. MAR00395, encoded by ABCA1.
- 13,16,19-docosatrienoic acid [extracellular] => 13,16,19-docosatrienoic acid [cytosol]. MAR00384, encoded by SLC27A6 or FABP3 or SLC27A1 or CD36 or SLC27A3 or FABP2 or FABP1 or FABP7 or FABP5 or SLC27A4 or FABP6 or FABP4 or FABP12 or FABP9. Closed in the default model.
- 13,16,19-docosatrienoic acid [cytosol] + ATP [cytosol] + H2O [cytosol] => 13,16,19-docosatrienoic acid [extracellular] + ADP [cytosol] + H+ [cytosol] + Pi [cytosol]. MAR00387, encoded by ABCA1.
- 7-palmitoleic acid [extracellular] => 7-palmitoleic acid [cytosol]. MAR00232, encoded by SLC27A6 or FABP3 or SLC27A1 or CD36 or SLC27A3 or FABP2 or FABP1 or FABP7 or FABP5 or SLC27A4 or FABP6 or FABP4 or FABP12 or FABP9.
- 7-palmitoleic acid [cytosol] + ATP [cytosol] + H2O [cytosol] => 7-palmitoleic acid [extracellular] + ADP [cytosol] + H+ [cytosol] + Pi [cytosol]. MAR00235, encoded by ABCA1.
- 8,11-eicosadienoic acid [extracellular] => 8,11-eicosadienoic acid [cytosol]. MAR00300, encoded by SLC27A6 or FABP3 or SLC27A1 or CD36 or SLC27A3 or FABP2 or FABP1 or FABP7 or FABP5 or SLC27A4 or FABP6 or FABP4 or FABP12 or FABP9.
- 8,11-eicosadienoic acid [cytosol] + ATP [cytosol] + H2O [cytosol] => 8,11-eicosadienoic acid [extracellular] + ADP [cytosol] + H+ [cytosol] + Pi [cytosol]. MAR00303, encoded by ABCA1.
- 9-eicosenoic acid [extracellular] => 9-eicosenoic acid [cytosol]. MAR00296, encoded by SLC27A6 or FABP3 or SLC27A1 or CD36 or SLC27A3 or FABP2 or FABP1 or FABP7 or FABP5 or SLC27A4 or FABP6 or FABP4 or FABP12 or FABP9.
- 9-eicosenoic acid [cytosol] + ATP [cytosol] + H2O [cytosol] => 9-eicosenoic acid [extracellular] + ADP [cytosol] + H+ [cytosol] + Pi [cytosol]. MAR00299, encoded by ABCA1.
- 9-heptadecylenic acid [extracellular] => 9-heptadecylenic acid [cytosol]. MAR00244, encoded by SLC27A6 or FABP3 or SLC27A1 or CD36 or SLC27A3 or FABP2 or FABP1 or FABP7 or FABP5 or SLC27A4 or FABP6 or FABP4 or FABP12 or FABP9.
- 9-heptadecylenic acid [cytosol] + ATP [cytosol] + H2O [cytosol] => 9-heptadecylenic acid [extracellular] + ADP [cytosol] + H+ [cytosol] + Pi [cytosol]. MAR00247, encoded by ABCA1.
- adrenic acid [extracellular] => adrenic acid [cytosol]. MAR00412, encoded by SLC27A6 or FABP3 or SLC27A1 or CD36 or SLC27A3 or FABP2 or FABP1 or FABP7 or FABP5 or SLC27A4 or FABP6 or FABP4 or FABP12 or FABP9. Closed in the default model.
- adrenic acid [cytosol] + ATP [cytosol] + H2O [cytosol] => ADP [cytosol] + adrenic acid [extracellular] + H+ [cytosol] + Pi [cytosol]. MAR00415, encoded by ABCA1.
- adrenic acid [extracellular] + Na+ [extracellular] => adrenic acid [cytosol] + Na+ [cytosol]. MAR08944 (EC 6.2.1.-), encoded by SLC27A6 or SLC27A1 or SLC27A3 or SLC27A4. MetaNetX MNXR99457. Closed in the default model.
- behenic acid [extracellular] => behenic acid [cytosol]. MAR00312, encoded by SLC27A6 or FABP3 or SLC27A1 or CD36 or SLC27A3 or FABP2 or FABP1 or FABP7 or FABP5 or SLC27A4 or FABP6 or FABP4 or FABP12 or FABP9.
- ATP [cytosol] + behenic acid [cytosol] + H2O [cytosol] => ADP [cytosol] + behenic acid [extracellular] + H+ [cytosol] + Pi [cytosol]. MAR00317, encoded by ABCA1.
- cerotic acid [extracellular] => cerotic acid [cytosol]. MAR00340, encoded by SLC27A6 or FABP3 or SLC27A1 or CD36 or SLC27A3 or FABP2 or FABP1 or FABP7 or FABP5 or SLC27A4 or FABP6 or FABP4 or FABP12 or FABP9.
- ATP [cytosol] + cerotic acid [cytosol] + H2O [cytosol] => ADP [cytosol] + cerotic acid [extracellular] + H+ [cytosol] + Pi [cytosol]. MAR00343, encoded by ABCA1.
- cis-cetoleic acid [extracellular] => cis-cetoleic acid [cytosol]. MAR00322, encoded by SLC27A6 or FABP3 or SLC27A1 or CD36 or SLC27A3 or FABP2 or FABP1 or FABP7 or FABP5 or SLC27A4 or FABP6 or FABP4 or FABP12 or FABP9. Closed in the default model.
- ATP [cytosol] + cis-cetoleic acid [cytosol] + H2O [cytosol] => ADP [cytosol] + cis-cetoleic acid [extracellular] + H+ [cytosol] + Pi [cytosol]. MAR00325, encoded by ABCA1.
- cis-erucic acid [extracellular] => cis-erucic acid [cytosol]. MAR00318, encoded by SLC27A6 or FABP3 or SLC27A1 or CD36 or SLC27A3 or FABP2 or FABP1 or FABP7 or FABP5 or SLC27A4 or FABP6 or FABP4 or FABP12 or FABP9.
- ATP [cytosol] + cis-erucic acid [cytosol] + H2O [cytosol] => ADP [cytosol] + cis-erucic acid [extracellular] + H+ [cytosol] + Pi [cytosol]. MAR00321, encoded by ABCA1.
- cis-gondoic acid [extracellular] => cis-gondoic acid [cytosol]. MAR00292, encoded by SLC27A6 or FABP3 or SLC27A1 or CD36 or SLC27A3 or FABP2 or FABP1 or FABP7 or FABP5 or SLC27A4 or FABP6 or FABP4 or FABP12 or FABP9.
- ATP [cytosol] + cis-gondoic acid [cytosol] + H2O [cytosol] => ADP [cytosol] + cis-gondoic acid [extracellular] + H+ [cytosol] + Pi [cytosol]. MAR00295, encoded by ABCA1.
- ATP [cytosol] + cis-gondoic acid [extracellular] + H2O [cytosol] => ADP [cytosol] + cis-gondoic acid [cytosol] + H+ [cytosol] + Pi [cytosol]. Transport of 11-Cis-Eicosenoate, Active, encoded by SLC27A5 or SLC27A6 or SLC27A1 or SLC27A2 or SLC27A3 or SLC27A4. PMID 16868315, 17901542, 16357361, 17495600. Closed in the default model.
- cis-vaccenic acid [extracellular] => cis-vaccenic acid [cytosol]. MAR00258, encoded by SLC27A6 or FABP3 or SLC27A1 or CD36 or SLC27A3 or FABP2 or FABP1 or FABP7 or FABP5 or SLC27A4 or FABP6 or FABP4 or FABP12 or FABP9. Closed in the default model.
- ATP [cytosol] + cis-vaccenic acid [cytosol] + H2O [cytosol] => ADP [cytosol] + cis-vaccenic acid [extracellular] + H+ [cytosol] + Pi [cytosol]. MAR00261, encoded by ABCA1.
- DHA [extracellular] => DHA [cytosol]. MAR00376, encoded by SLC27A6 or FABP3 or SLC27A1 or CD36 or SLC27A3 or FABP2 or FABP1 or FABP7 or FABP5 or SLC27A4 or FABP6 or FABP4 or FABP12 or FABP9. Closed in the default model.
- ATP [cytosol] + DHA [cytosol] + H2O [cytosol] => ADP [cytosol] + DHA [extracellular] + H+ [cytosol] + Pi [cytosol]. MAR00379, encoded by ABCA1.
- DHA [extracellular] + Na+ [extracellular] => DHA [cytosol] + Na+ [cytosol]. MAR08945 (EC 6.2.1.-), encoded by SLC27A6 or SLC27A1 or SLC27A3 or SLC27A4. MetaNetX MNXR99458. Closed in the default model.
- DPA [extracellular] => DPA [cytosol]. MAR00364, encoded by SLC27A6 or FABP3 or SLC27A1 or CD36 or SLC27A3 or FABP2 or FABP1 or FABP7 or FABP5 or SLC27A4 or FABP6 or FABP4 or FABP12 or FABP9. Closed in the default model.
- ATP [cytosol] + DPA [cytosol] + H2O [cytosol] => ADP [cytosol] + DPA [extracellular] + H+ [cytosol] + Pi [cytosol]. MAR00367, encoded by ABCA1.
- eicosanoate [extracellular] => eicosanoate [cytosol]. MAR00282, encoded by SLC27A6 or FABP3 or SLC27A1 or CD36 or SLC27A3 or FABP2 or FABP1 or FABP7 or FABP5 or SLC27A4 or FABP6 or FABP4 or FABP12 or FABP9.
- ATP [cytosol] + eicosanoate [cytosol] + H2O [cytosol] => ADP [cytosol] + eicosanoate [extracellular] + H+ [cytosol] + Pi [cytosol]. MAR00287, encoded by ABCA1.
- eicosanoate [extracellular] + Na+ [extracellular] => eicosanoate [cytosol] + Na+ [cytosol]. MAR08942 (EC 6.2.1.-), encoded by SLC27A6 or SLC27A1 or SLC27A3 or SLC27A4. MetaNetX MNXR99455. Closed in the default model.
- ATP [cytosol] + CoA [cytosol] + eicosanoate [extracellular] => AMP [cytosol] + eicosanoyl-CoA [cytosol] + PPi [cytosol]. Uptake of Arachidate, no gene assigned. PMID 10518211, 20086080, 12856180, 26635907. Rhea 46209, 46208; MetaNetX MNXR95919.
- eicosanoyl-CoA [cytosol] <=> eicosanoyl-CoA [peroxisome]. Fatty Acid Intracellular Transport, no gene assigned. MetaNetX MNXR95914.
- elaidate [extracellular] => elaidate [cytosol]. MAR00266, encoded by SLC27A6 or FABP3 or SLC27A1 or CD36 or SLC27A3 or FABP2 or FABP1 or FABP7 or FABP5 or SLC27A4 or FABP6 or FABP4 or FABP12 or FABP9. PMID 12856180, 12883891, 11023036, 1554704, 18021224, 4553030, 793184, 8725559, 8781017, 12739169. MetaNetX MNXR97915. Closed in the default model.
- ATP [cytosol] + elaidate [cytosol] + H2O [cytosol] => ADP [cytosol] + elaidate [extracellular] + H+ [cytosol] + Pi [cytosol]. MAR00269, encoded by ABCA1. PMID 16858612. MetaNetX MNXR105491.
- EPA [extracellular] => EPA [cytosol]. MAR00360, encoded by SLC27A6 or FABP3 or SLC27A1 or CD36 or SLC27A3 or FABP2 or FABP1 or FABP7 or FABP5 or SLC27A4 or FABP6 or FABP4 or FABP12 or FABP9.
- ATP [cytosol] + EPA [cytosol] + H2O [cytosol] => ADP [cytosol] + EPA [extracellular] + H+ [cytosol] + Pi [cytosol]. MAR00363, encoded by ABCA1.
- EPA [cytosol] <=> EPA [peroxisome]. MAR02575, no gene assigned.
- EPA [cytosol] <=> EPA [nucleus]. MAR02564, no gene assigned.
- EPA + H+ + NADPH + O2 => (18R)-HEPE + H2O + NADP+ in the cytosol. MAR02585 (EC 1.14.99.1), encoded by PTGS2 or PTGS1.
- (18R)-HEPE [cytosol] + ATP [cytosol] + H2O [cytosol] => ADP [cytosol] + H+ [cytosol] + Pi [cytosol] + (18R)-HEPE [extracellular]. Transport (ATP-Dependent) into Extracellular Space (EC 3.6.3.44), encoded by ABCC1 or ABCC4. PMID 18353444, 23945567.
- EPA [cytosol] => EPA [endoplasmic reticulum]. MAR02569, no gene assigned. Closed in the default model.
- henicosanoic acid [extracellular] => henicosanoic acid [cytosol]. MAR00308, encoded by SLC27A6 or FABP3 or SLC27A1 or CD36 or SLC27A3 or FABP2 or FABP1 or FABP7 or FABP5 or SLC27A4 or FABP6 or FABP4 or FABP12 or FABP9.
- ATP [cytosol] + H2O [cytosol] + henicosanoic acid [cytosol] => ADP [cytosol] + H+ [cytosol] + henicosanoic acid [extracellular] + Pi [cytosol]. MAR00311, encoded by ABCA1.
- lauric acid [extracellular] => lauric acid [cytosol]. MAR00187, encoded by SLC27A6 or FABP3 or SLC27A1 or CD36 or SLC27A3 or FABP2 or FABP1 or FABP7 or FABP5 or SLC27A4 or FABP6 or FABP4 or FABP12 or FABP9. PMID 12856180, 12883891, 11023036, 1554704, 18021224, 4553030, 793184, 8725559, 8781017, 12739169. MetaNetX MNXR97211. Closed in the default model.
- ATP [cytosol] + H2O [cytosol] + lauric acid [cytosol] => ADP [cytosol] + H+ [cytosol] + lauric acid [extracellular] + Pi [cytosol]. MAR00190, encoded by CA12 or CA2 or CA9 or CA14 or CA6 or CA1 or NAE1 or CA3 or ABCA1 or AP1G1 or CA4 or CA7 or CA5B or CA5A or CA8 or CA13. PMID 16858612. MetaNetX MNXR105499.
- lignocerate [extracellular] => lignocerate [cytosol]. MAR00330, encoded by SLC27A6 or FABP3 or SLC27A1 or CD36 or SLC27A3 or FABP2 or FABP1 or FABP7 or FABP5 or SLC27A4 or FABP6 or FABP4 or FABP12 or FABP9. PMID 12856180, 12883891, 11023036, 1554704, 18021224, 4553030, 793184, 8725559, 8781017, 12739169. MetaNetX MNXR101065.
- ATP [cytosol] + H2O [cytosol] + lignocerate [cytosol] => ADP [cytosol] + H+ [cytosol] + lignocerate [extracellular] + Pi [cytosol]. MAR00335, encoded by ABCA1. PMID 16858612. MetaNetX MNXR105494.
- lignocerate [extracellular] + Na+ [extracellular] => lignocerate [cytosol] + Na+ [cytosol]. MAR08946 (EC 6.2.1.-), encoded by SLC27A6 or SLC27A1 or SLC27A3 or SLC27A4. MetaNetX MNXR99459. Closed in the default model.
- ATP [cytosol] + CoA [cytosol] + lignocerate [extracellular] => AMP [cytosol] + PPi [cytosol] + tetracosanoyl-CoA [cytosol]. Lignocerate Transport by FATP, encoded by SLC27A1 or SLC27A2.
- tetracosanoyl-CoA [cytosol] <=> tetracosanoyl-CoA [peroxisome]. MAR03019, encoded by ABCD1.
- ATP [cytosol] + H2O [cytosol] + tetracosanoyl-CoA [cytosol] => ADP [cytosol] + H+ [cytosol] + Pi [cytosol] + tetracosanoyl-CoA [peroxisome]. Transport of Lignocericyl Coenzyme A from Cytosol to Peroxisome., encoded by ABCD1 and ABCD2. PMID 17039367, 11248239, 18854420. MetaNetX MNXR101061. Closed in the default model.
- linoleate [extracellular] => linoleate [cytosol]. MAR00396, encoded by SLC27A6 or FABP3 or SLC27A1 or CD36 or SLC27A3 or FABP2 or FABP1 or FABP7 or FABP5 or SLC27A4 or FABP6 or FABP4 or FABP12 or FABP9. PMID 12883891, 12856180, 11023036, 1554704, 18021224, 4553030, 793184, 8725559, 8781017, 12739169. MetaNetX MNXR101107. Closed in the default model.
- ATP [cytosol] + H2O [cytosol] + linoleate [cytosol] => ADP [cytosol] + H+ [cytosol] + linoleate [extracellular] + Pi [cytosol]. MAR00399, encoded by ABCA1. PMID 16858612. MetaNetX MNXR105490.
- ATP [cytosol] + CoA [cytosol] + linoleate [extracellular] => AMP [cytosol] + linoleoyl-CoA [cytosol] + PPi [cytosol]. Uptake of Linoleic Acid, encoded by SLC27A4. PMID 10518211, 20086080, 12856180, 26635907. MetaNetX MNXR101075.
- ATP [cytosol] + H2O [cytosol] + linoleoyl-CoA [cytosol] => ADP [cytosol] + H+ [cytosol] + linoleoyl-CoA [peroxisome] + Pi [cytosol]. MAR03013, encoded by IDH3G or PDZD4 or ABCD1 or SLC6A8 or PNCK or DUSP9 or SSR4 or SRPK3 or BCAP31 or PLXNB3 or L1CAM. PMID 18619829. MetaNetX MNXR106314.
- linoleoyl-CoA [cytosol] <=> linoleoyl-CoA [endoplasmic reticulum]. Transport Reaction (EC 2.3.1.15), no gene assigned. PMID 17466261. MetaNetX MNXR105455.
- margaric acid [extracellular] => margaric acid [cytosol]. MAR00236, encoded by SLC27A6 or FABP3 or SLC27A1 or CD36 or SLC27A3 or FABP2 or FABP1 or FABP7 or FABP5 or SLC27A4 or FABP6 or FABP4 or FABP12 or FABP9.
- ATP [cytosol] + H2O [cytosol] + margaric acid [cytosol] => ADP [cytosol] + H+ [cytosol] + margaric acid [extracellular] + Pi [cytosol]. MAR00239, encoded by ABCA1.
- mead acid [extracellular] => mead acid [cytosol]. MAR00304, encoded by SLC27A6 or FABP3 or SLC27A1 or CD36 or SLC27A3 or FABP2 or FABP1 or FABP7 or FABP5 or SLC27A4 or FABP6 or FABP4 or FABP12 or FABP9. Closed in the default model.
- ATP [cytosol] + H2O [cytosol] + mead acid [cytosol] => ADP [cytosol] + H+ [cytosol] + mead acid [extracellular] + Pi [cytosol]. MAR00307, encoded by ABCA1.
- myristic acid [extracellular] => myristic acid [cytosol]. MAR00195, encoded by SLC27A6 or FABP3 or SLC27A1 or CD36 or SLC27A3 or FABP2 or FABP1 or FABP7 or FABP5 or SLC27A4 or FABP6 or FABP4 or FABP12 or FABP9. PMID 12856180, 12883891, 11023036, 1554704, 18021224, 4553030, 793184, 8725559, 8781017, 12739169. Closed in the default model.
- ATP [cytosol] + H2O [cytosol] + myristic acid [cytosol] => ADP [cytosol] + H+ [cytosol] + myristic acid [extracellular] + Pi [cytosol]. MAR00198, encoded by ABCA1. PMID 16858612. MetaNetX MNXR105500.
- ATP [cytosol] + CoA [cytosol] + myristic acid [extracellular] => AMP [cytosol] + myristoyl-CoA [cytosol] + PPi [cytosol]. Uptake of Hexadecanoate, no gene assigned. PMID 10518211, 20086080, 12856180, 26635907. MetaNetX MNXR104970. Closed in the default model.
- SMCFA-blood-pool => 0.125 butyrate + 0.125 decanoic acid + 0.125 heptylic acid + 0.125 hexanoic acid + 0.125 nonanoic acid + 0.125 octanoic acid + 0.125 undecylic acid + 0.125 valeric acid in the extracellular. MAR00017, no gene assigned. Closed in the default model.
- decanoic acid [extracellular] <=> decanoic acid [cytosol]. MAR00179, encoded by SLC27A6 or FABP3 or SLC27A1 or CD36 or SLC27A3 or FABP2 or FABP1 or FABP7 or FABP5 or SLC27A4 or FABP6 or FABP4 or FABP12 or FABP9. PMID 12856180, 12883891, 11023036, 1554704, 18021224, 4553030, 793184, 8725559, 8781017, 12739169.
- ATP [cytosol] + decanoic acid [cytosol] + H2O [cytosol] => ADP [cytosol] + decanoic acid [extracellular] + H+ [cytosol] + Pi [cytosol]. ATP-Binding Cassette (ABC) Tcdb:3.A.1.211.1 (EC 1.3.1.27), encoded by ABCA1. PMID 16858612. MetaNetX MNXR105498.
- heptylic acid [extracellular] => heptylic acid [cytosol]. MAR00170, encoded by SLC27A6 or FABP3 or SLC27A1 or CD36 or SLC27A3 or FABP2 or FABP1 or FABP7 or FABP5 or SLC27A4 or FABP6 or FABP4 or FABP12 or FABP9. Closed in the default model.
- hexanoic acid [extracellular] <=> hexanoic acid [cytosol]. MAR00167, encoded by SLC27A6 or FABP3 or SLC27A1 or CD36 or SLC27A3 or FABP2 or FABP1 or FABP7 or FABP5 or SLC27A4 or FABP6 or FABP4 or FABP12 or FABP9.
- nonanoic acid [extracellular] <=> nonanoic acid [cytosol]. MAR00176, encoded by SLC27A6 or FABP3 or SLC27A1 or CD36 or SLC27A3 or FABP2 or FABP1 or FABP7 or FABP5 or SLC27A4 or FABP6 or FABP4 or FABP12 or FABP9.
- octanoic acid [extracellular] <=> octanoic acid [cytosol]. MAR00173, encoded by SLC27A6 or FABP3 or SLC27A1 or CD36 or SLC27A3 or FABP2 or FABP1 or FABP7 or FABP5 or SLC27A4 or FABP6 or FABP4 or FABP12 or FABP9.
- undecylic acid [extracellular] => undecylic acid [cytosol]. MAR00183, encoded by SLC27A6 or FABP3 or SLC27A1 or CD36 or SLC27A3 or FABP2 or FABP1 or FABP7 or FABP5 or SLC27A4 or FABP6 or FABP4 or FABP12 or FABP9. Closed in the default model.
- valeric acid [extracellular] <=> valeric acid [cytosol]. MAR00164, encoded by SLC27A6 or FABP3 or SLC27A1 or CD36 or SLC27A3 or FABP2 or FABP1 or FABP7 or FABP5 or SLC27A4 or FABP6 or FABP4 or FABP12 or FABP9.
- phytanic acid [extracellular] => phytanic acid [cytosol]. MAR00440, no gene assigned.
- phytanic acid [cytosol] => phytanic acid [peroxisome]. MAR03478, no gene assigned. Closed in the default model.
- ATP [cytosol] + bile-PC pool [cytosol] + H2O [cytosol] => ADP [cytosol] + bile-PC pool [extracellular] + H+ [cytosol] + Pi [cytosol]. MAR00470, encoded by ABCB4. PMID 12663868, 16622704, 17404808. MetaNetX MNXR102419.
- glucosylceramide pool [cytosol] => glucosylceramide pool [extracellular]. MAR00770, encoded by GLTP. Closed in the default model.
- ATP [Golgi apparatus] + glucosylceramide pool [extracellular] + H2O [Golgi apparatus] => ADP [Golgi apparatus] + glucosylceramide pool [Golgi apparatus] + H+ [Golgi apparatus] + Pi [Golgi apparatus]. Endocytosis of Glucosylceramide, no gene assigned. Closed in the default model.
- glucosylceramide pool [Golgi apparatus] => glucosylceramide pool [extracellular]. Vesicle Transport of Glucosylceramide from Golgi to Extracellular, no gene assigned. Closed in the default model.
- ATP [lysosome] + glucosylceramide pool [extracellular] + H2O [lysosome] => ADP [lysosome] + glucosylceramide pool [lysosome] + H+ [lysosome] + Pi [lysosome]. Endocytosis of Glucosylceramide, no gene assigned. Closed in the default model.
- glucosylceramide pool [cytosol] <=> glucosylceramide pool [lysosome]. MAR00769, no gene assigned.
- sphingosine-1-phosphate [cytosol] <=> sphingosine-1-phosphate [extracellular]. MAR00782, no gene assigned. MetaNetX MNXR100152.
- D-lactate [extracellular] + H+ [extracellular] => D-lactate [cytosol] + H+ [cytosol]. MAR03858, encoded by SLC16A8 or SLC16A6 or SLC16A7 or SLC16A3 or SLC16A1 or SLC16A4 or SLC16A5.
- D-lactate [cytosol] + H+ [cytosol] => D-lactate [mitochondria] + H+ [mitochondria]. MAR08513, encoded by SLC16A1. MetaNetX MNXR97503. Closed in the default model.
- O2- [cytosol] <=> O2- [extracellular]. MAR03959, no gene assigned. MetaNetX MNXR102089.
- ATP + H2O => ADP + H+ + Pi in the cytosol. MAR03964, no gene assigned. Rhea 13066, 13065; KEGG R00086. Closed in the default model.
- pyridoxal [cytosol] <=> pyridoxal [extracellular]. MAR04062, no gene assigned. PMID 14977409, 4469603. Rhea 28465, 28462; MetaNetX MNXR103370.
- pyridoxal-phosphate [cytosol] <=> pyridoxal-phosphate [extracellular]. MAR04063, no gene assigned. PMID 14977409. MetaNetX MNXR103359.
- xanthurenate [cytosol] <=> xanthurenate [extracellular]. MAR04249, no gene assigned. PMID 18124509, 6027578. MetaNetX MNXR105432.
- methylimidazoleacetic acid [cytosol] <=> methylimidazoleacetic acid [extracellular]. MAR04432, no gene assigned. MetaNetX MNXR94920.
- adenine [cytosol] => adenine [extracellular]. MAR04847, encoded by SLC29A2. PMID 12838422, 168203, 3728675, 8438778, 12006583, 14747464, 16595656, 17187757, 17279066, 6778226, 7479738, 7419607, 1260500. MetaNetX MNXR95445. Closed in the default model.
- hypoxanthine [cytosol] <=> hypoxanthine [extracellular]. MAR04848, encoded by SLC29A2. PMID 12838422, 168203, 3728675, 8438778, 12006583, 14747464, 16595656, 17187757, 17279066, 6778226, 7479738, 7419607, 1260500. MetaNetX MNXR100749.
- NH3 [cytosol] => NH3 [extracellular]. MAR04873, encoded by RHAG. PMID 3888072. MetaNetX MNXR101951. Closed in the default model.
- uracil [cytosol] <=> uracil [extracellular]. MAR04882, encoded by SLC29A2. PMID 12838422, 168203, 3728675, 8438778, 12006583, 14747464, 16595656, 17187757, 17279066, 6778226, 7479738, 7419607, 1260500. Rhea 27320, 27318; MetaNetX MNXR105147.
- H2O [cytosol] => H2O [extracellular]. MAR04885, encoded by AQP6 or SLC5A1 or AQP8 or AQP10 or AQP5 or AQP7 or AQP3 or AQP2 or AQP4 or AQP1 or AQP7B. PMID 3888072, 4684694. Rhea 29670, 29667; MetaNetX MNXR98641. Closed in the default model.
- O2 [cytosol] => O2 [extracellular]. MAR04896, no gene assigned. MetaNetX MNXR102090. Closed in the default model.
- 3 Na+ [extracellular] + Pi [extracellular] => 3 Na+ [cytosol] + Pi [cytosol]. MAR04910, encoded by SLC17A2 or SLC17A3 or SLC17A1 or SLC34A1 or SLC17A4 or SLC34A2. PMID 12750889, 12759754, 12806205, 12811560. MetaNetX MNXR102874. Closed in the default model.
- 3 Na+ [extracellular] + 2 Pi [extracellular] => 3 Na+ [cytosol] + 2 Pi [cytosol]. MAR04911, encoded by SLC20A1 or SLC20A2. MetaNetX MNXR102875.
- 2 Na+ [extracellular] + Pi [extracellular] => 2 Na+ [cytosol] + Pi [cytosol]. MAR04912, encoded by SLC20A1 or SLC20A2 or SLC34A3. MetaNetX MNXR102876. Closed in the default model.
- CO2 [cytosol] <=> CO2 [extracellular]. MAR04919, no gene assigned. PMID 3888072, 911815. MetaNetX MNXR96810.
- 3 Na+ [extracellular] + succinate [extracellular] => 3 Na+ [cytosol] + succinate [cytosol]. MAR04938, encoded by SLC13A3. PMID 12739168, 12915942. MetaNetX MNXR104625.
- 2 Na+ [extracellular] + succinate [extracellular] => 2 Na+ [cytosol] + succinate [cytosol]. MAR04939, encoded by SLC13A2. MetaNetX MNXR104624. Closed in the default model.
- UTP [cytosol] <=> UTP [extracellular]. MAR04947, no gene assigned. PMID 179827, 9305892. MetaNetX MNXR105176.
- acetaldehyde [cytosol] <=> acetaldehyde [extracellular]. MAR04948, no gene assigned. MetaNetX MNXR95212.
- urea [cytosol] <=> urea [extracellular]. MAR04949, encoded by AQP9 or SLC14A2 or SLC14A1. PMID 10505683, 10747366, 11546670, 12571750, 12856182, 8514890, 9124577. Rhea 32802, 32799; MetaNetX MNXR105156.
- nicotinamide [cytosol] <=> nicotinamide [extracellular]. MAR04969, no gene assigned. PMID 17928533. MetaNetX MNXR101918.
- thymine [cytosol] => thymine [extracellular]. MAR04980, encoded by SLC29A2. PMID 12838422, 168203, 3728675, 8438778, 12006583, 14747464, 16595656, 17187757, 17279066, 6778226, 7479738, 7419607, 1260500. MetaNetX MNXR104853. Closed in the default model.
- guanine [cytosol] => guanine [extracellular]. MAR04985, encoded by SLC29A2. PMID 12838422, 168203, 3728675, 8438778, 12006583, 14747464, 16595656, 17187757, 17279066, 6778226, 7479738, 7419607, 1260500. MetaNetX MNXR100465. Closed in the default model.
- H2S [cytosol] <=> H2S [extracellular]. MAR04990, no gene assigned. MetaNetX MNXR105404.
- pyridoxine [cytosol] <=> pyridoxine [extracellular]. MAR04993, no gene assigned. PMID 14977409. Rhea 28473, 28470; MetaNetX MNXR103364.
- spermidine [cytosol] <=> spermidine [extracellular]. MAR04994, encoded by SLC22A1. PMID 1526979. Rhea 35042, 35039; MetaNetX MNXR104495.
- glucosamine [extracellular] => glucosamine [cytosol]. MAR04996, encoded by SLC2A1 or SLC2A2 or SLC2A4. PMID 12750891. MetaNetX MNXR100035.
- ethanol [cytosol] <=> ethanol [extracellular]. MAR05000, no gene assigned. Rhea 35270, 35267; MetaNetX MNXR97980.
- ribitol [cytosol] <=> ribitol [extracellular]. MAR05002, no gene assigned. PMID 15234337. MetaNetX MNXR103438.
- bilirubin [extracellular] + Na+ [extracellular] => bilirubin [cytosol] + Na+ [cytosol]. MAR05005, encoded by CP. PMID 11023036, 1554704, 18021224, 4553030, 8725559. MetaNetX MNXR105407. Closed in the default model.
- NO [cytosol] <=> NO [extracellular]. MAR05009, no gene assigned. MetaNetX MNXR101998.
- pyridoxamine [cytosol] <=> pyridoxamine [extracellular]. MAR05010, no gene assigned. PMID 14977409. Rhea 28469, 28466; MetaNetX MNXR103358.
- methylglyoxal [cytosol] <=> methylglyoxal [extracellular]. MAR05011, no gene assigned. MetaNetX MNXR101755.
- D-3-amino-isobutanoate [cytosol] => D-3-amino-isobutanoate [extracellular]. MAR05020, no gene assigned.
- NH4+ [cytosol] => NH4+ [extracellular]. MAR05023, encoded by RHAG. Rhea 28750, 28747; MetaNetX MNXR101951. Closed in the default model.
- albumin [cytosol] => albumin [extracellular]. MAR05198, no gene assigned. PMID 15843442, 2396980, 3578517, 9160046. Closed in the default model.
- albumin [extracellular] => albumin [lysosome]. MAR05197, no gene assigned. PMID 15843442, 2396980, 3578517, 9160046. Closed in the default model.
- antichymotrypsin [cytosol] => antichymotrypsin [extracellular]. MAR05200, no gene assigned. Closed in the default model.
- antichymotrypsin [extracellular] => antichymotrypsin [lysosome]. MAR05199, no gene assigned. Closed in the default model.
- antitrypsin [cytosol] => antitrypsin [extracellular]. MAR05202, no gene assigned. PMID 12023832, 15843442, 2396980, 3578517, 7544533, 9160046. Closed in the default model.
- antitrypsin [extracellular] => antitrypsin [lysosome]. MAR05201, no gene assigned. PMID 12023832, 15843442, 2396980, 3578517, 7544533, 9160046. Closed in the default model.
- apoA1 [cytosol] => apoA1 [extracellular]. MAR05206, no gene assigned. PMID 15976321, 16680030. MetaNetX MNXR105391. Closed in the default model.
- apoA1 [extracellular] => apoA1 [lysosome]. MAR05204, no gene assigned. PMID 12006608. Closed in the default model.
- fibrinogen [cytosol] => fibrinogen [extracellular]. MAR05213, no gene assigned. PMID 10766195, 11460506, 18676163, 2695254. Closed in the default model.
- fibrinogen [extracellular] => fibrinogen [lysosome]. MAR05212, no gene assigned. PMID 10766195, 11460506, 18676163, 2695254. Closed in the default model.
- haptoglobin [cytosol] => haptoglobin [extracellular]. MAR05215, no gene assigned. Closed in the default model.
- haptoglobin [extracellular] => haptoglobin [lysosome]. MAR05214, no gene assigned. Closed in the default model.
- plasminogen [cytosol] => plasminogen [extracellular]. MAR05216, no gene assigned. Closed in the default model.
- plasminogen [extracellular] => plasminogen [lysosome]. MAR05217, no gene assigned. Closed in the default model.
- prothrombin [cytosol] => prothrombin [extracellular]. MAR05219, no gene assigned. Closed in the default model.
- prothrombin [extracellular] => prothrombin [lysosome]. MAR05218, no gene assigned. Closed in the default model.
- MAM00186c [cytosol] => MAM00186s [extracellular]. MAR05221, no gene assigned. Closed in the default model.
- MAM00186s [extracellular] => MAM00186l [lysosome]. MAR05220, no gene assigned. Closed in the default model.
- LPL [cytosol] => LPL [extracellular]. MAR05231, no gene assigned. Closed in the default model.
- HDL remnant [extracellular] => HDL remnant [lysosome]. MAR05232, no gene assigned. Closed in the default model.
- HDL [endoplasmic reticulum] => HDL [extracellular]. MAR05236, no gene assigned. Closed in the default model.
- LDL remnant [extracellular] => LDL remnant [lysosome]. MAR05237, no gene assigned.
- LDL [endoplasmic reticulum] => LDL [extracellular]. MAR05240, no gene assigned. Closed in the default model.
- chylomicron remnant [extracellular] => chylomicron remnant [lysosome]. MAR05246, encoded by LDLR. Closed in the default model.
- ATP [cytosol] + H2O [cytosol] + K+ [extracellular] + Na+ [cytosol] => ADP [cytosol] + H+ [cytosol] + K+ [cytosol] + Na+ [extracellular] + Pi [cytosol]. MAR05295 (EC 3.6.3.9), encoded by (ATP1B4 and FXYD2 and ATP1A1) or (ATP1A2 and ATP1B2 and FXYD2) or (ATP1A2 and ATP1B3 and FXYD2) or (ATP1B4 and ATP1A3 and FXYD2) or (ATP1A3 and FXYD2 and ATP1B1) or (ATP1A3 and ATP1B2 and FXYD2) or (ATP1B3 and ATP1A3 and FXYD2) or (ATP1B4 and ATP1A4 and FXYD2) or (ATP1A4 and FXYD2 and ATP1B1) or (ATP1B2 and ATP1A4 and FXYD2) or (ATP1B3 and ATP1A4 and FXYD2) or (FXYD2 and ATP1B1 and ATP1A1) or (ATP1B2 and FXYD2 and ATP1A1) or (ATP1B3 and FXYD2 and ATP1A1) or (ATP1A2 and ATP1B4 and FXYD2) or (ATP1A2 and FXYD2 and ATP1B1). PMID 2835623, 6258180. Closed in the default model.